Cardiolipin Biosynthesis CL(18:1(9Z)/18:2(9Z,12Z)/18:4(6Z,9Z,12Z,15Z)/20:3(11Z,14Z,17Z)) (SMP0214854)

Organism: Homo sapiens
Category: Metabolite Pathway / Metabolic

Description
Cardiolipin (CL) is an important component of the inner mitochondrial membrane where it constitutes about 20% of the total lipid composition. It is essential for the optimal function of numerous enzymes that are involved in mitochondrial energy metabolism (Wikipedia). Cardiolipin biosynthesis occurs mainly in the mitochondria, but there also exists an alternative synthesis route for CDP-diacylglycerol that takes place in the endoplasmic reticulum. This second route may supplement this pathway. All membrane-localized enzymes are coloured dark green in the image. First, dihydroxyacetone phosphate (or glycerone phosphate) from glycolysis is used by the cytosolic enzyme glycerol-3-phosphate dehydrogenase [NAD(+)] to synthesize sn-glycerol 3-phosphate. Second, the mitochondrial outer membrane enzyme glycerol-3-phosphate acyltransferase esterifies an acyl-group to the sn-1 position of sn-glycerol 3-phosphate to form 1-acyl-sn-glycerol 3-phosphate (lysophosphatidic acid or LPA). Third, the enzyme 1-acyl-sn-glycerol-3-phosphate acyltransferase converts LPA into phosphatidic acid (PA or 1,2-diacyl-sn-glycerol 3-phosphate) by esterifying an acyl-group to the sn-2 position of the glycerol backbone. PA is then transferred to the inner mitochondrial membrane to continue cardiolipin synthesis. Fourth, magnesium-dependent phosphatidate cytidylyltransferase catalyzes the conversion of PA into CDP-diacylglycerol. Fifth, CDP-diacylglycerol--glycerol-3-phosphate 3-phosphatidyltransferase synthesizes phosphatidylglycerophosphate (PGP). Sixth, phosphatidylglycerophosphatase and protein-tyrosine phosphatase dephosphorylates PGP to form phosphatidylglycerol (PG). Last, cardiolipin synthase catalyzes the synthesis of cardiolipin by transferring a phosphatidyl group from a second CDP-diacylglycerol to PG. It requires a divalent metal cation cofactor.

Reactions among these elements
1. Dihydroxyacetone phosphate + NADH => Glycerol 3-phosphate + NAD; catalysed by Glycerol-3-phosphate dehydrogenase [NAD(+)], cytoplasmic (GPD1)
2. Oleoyl-CoA + Glycerol 3-phosphate => Coenzyme A + LysoPA(18:1(9Z)/0:0); catalysed by Glycerol-3-phosphate acyltransferase (GPAM), glycerol-3-phosphate acyltransferase
3. LysoPA(18:1(9Z)/0:0) + Linoleoyl-CoA => PA(18:1(9Z)/18:2(9Z,12Z)) + Coenzyme A; catalysed by 1-Acyl-sn-glycerol-3-phosphate acyltransferase epsilon (AGPAT5)
4. Cytidine triphosphate + PA(18:1(9Z)/18:2(9Z,12Z)) => Pyrophosphate + CDP-DG(18:1(9Z)/18:2(9Z,12Z)); catalysed by Phosphatidate cytidylyltransferase 2 (CDS2)
5. CDP-DG(18:1(9Z)/18:2(9Z,12Z)) + Glycerol 3-phosphate => PGP(18:1(9Z)/18:2(9Z,12Z)) + Cytidine monophosphate; catalysed by CDP-diacylglycerol--glycerol-3-phosphate 3-phosphatidyltransferase, mitochondrial (PGS1)

Proteins
Glycerol-3-phosphate dehydrogenase [NAD(+)], cytoplasmic (GPD1, P21695); 1-Acyl-sn-glycerol-3-phosphate acyltransferase epsilon (AGPAT5, Q9NUQ2); Phosphatidate cytidylyltransferase 2 (CDS2, O95674); CDP-diacylglycerol--glycerol-3-phosphate 3-phosphatidyltransferase, mitochondrial (PGS1, Q32NB8); Phosphatidylglycerophosphatase and protein-tyrosine phosphatase 1 (PTPMT1, Q8WUK0); Cardiolipin synthase (CRLS1, Q9UJA2); Glycerol-3-phosphate acyltransferase

Genes in the diagram
GPAM

Metabolites
CDP-DG(18:1(9Z)/18:2(9Z,12Z)); Coenzyme A; Cytidine monophosphate; Cytidine triphosphate; Dihydroxyacetone phosphate; Glycerol 3-phosphate; Hydrogen Ion; Linoleoyl-CoA; LysoPA(18:1(9Z)/0:0); NAD; NADH; Oleoyl-CoA; PA(18:1(9Z)/18:2(9Z,12Z)); PG(16:0/16:0); PGP(18:1(9Z)/18:2(9Z,12Z)); Phosphate; Pyrophosphate; Water

References
PMID 16678169, PMID 21173190, PMID 22409430, PMID 18238778, PMID 24549054, PMID 7772607, PMID 14702039, PMID 17974005